Pathway: Microbial metabolism in diverse environments - Streptomyces profundus (part 1 of 2)
KEGG pathway sprf01120
Organism: Streptomyces profundus (Prokaryotes > Bacteria > Actinomycetota > Streptomyces)
Genes are placed on KEGG's reference pathway by orthology. The organism may not use every step.
Class: Pathway map

[Pentose phosphate pathway (Pentose phosphate cycle) (module M00004, complete in this genome)]
1) beta-D-Glucose 6-phosphate <=> D-Glucono-1,5-lactone 6-phosphate. beta-D-Glucose 6-phosphate + NADP+ <=> D-Glucono-1,5-lactone 6-phosphate + NADPH + H+ (R02736, EC 1.1.1.363, 1.1.1.49). Catalysed by glucose-6-phosphate 1-dehydrogenase: zwf (K4G22_04530), zwf (K4G22_29395). Alternatively: beta-D-Glucose 6-phosphate + NAD+ <=> D-Glucono-1,5-lactone 6-phosphate + NADH + H+ (R10907, EC 1.1.1.363). Catalysed by glucose-6-phosphate 1-dehydrogenase: zwf.
2) D-Glucono-1,5-lactone 6-phosphate <=> 6-Phospho-D-gluconate. D-Glucono-1,5-lactone 6-phosphate + H2O <=> 6-Phospho-D-gluconate (R02035, EC 3.1.1.31). Catalysed by 6-phosphogluconolactonase: pgl (K4G22_04540); 6-phosphogluconolactonase: K4G22_03140.
3) 6-Phospho-D-gluconate <=> D-Ribulose 5-phosphate. 6-Phospho-D-gluconate + NADP+ <=> D-Ribulose 5-phosphate + CO2 + NADPH + H+ (R01528, EC 1.1.1.44). Catalysed by 6-phosphogluconate dehydrogenase: gnd (K4G22_14810), gndA (K4G22_28955). Alternatively: 6-Phospho-D-gluconate + NAD+ <=> D-Ribulose 5-phosphate + CO2 + NADH + H+ (R10221, EC 1.1.1.343). Catalysed by 6-phosphogluconate dehydrogenase: gnd, gndA.
4) D-Ribulose 5-phosphate <=> D-Xylulose 5-phosphate (R01529, EC 5.1.3.1). Catalysed by ribulose-phosphate 3-epimerase: rpe (K4G22_01335).
5) From the product of step 3: D-Ribulose 5-phosphate <=> D-Ribose 5-phosphate. D-Ribose 5-phosphate <=> D-Ribulose 5-phosphate (R01056, EC 5.3.1.6). Catalysed by ribose 5-phosphate isomerase B: K4G22_21090.
6) D-Ribose 5-phosphate + D-Xylulose 5-phosphate <=> Sedoheptulose 7-phosphate + D-Glyceraldehyde 3-phosphate. Sedoheptulose 7-phosphate + D-Glyceraldehyde 3-phosphate <=> D-Ribose 5-phosphate + D-Xylulose 5-phosphate (R01641, EC 2.2.1.1). Catalysed by transketolase: tkt (K4G22_04520), K4G22_28895, K4G22_30550.
7) Sedoheptulose 7-phosphate + D-Glyceraldehyde 3-phosphate <=> D-Erythrose 4-phosphate + D-Fructose 6-phosphate (R08575, EC 2.2.1.2). Catalysed by transaldolase: tal (K4G22_04525).
8) D-Erythrose 4-phosphate + D-Xylulose 5-phosphate <=> D-Fructose 6-phosphate + D-Glyceraldehyde 3-phosphate. D-Fructose 6-phosphate + D-Glyceraldehyde 3-phosphate <=> D-Erythrose 4-phosphate + D-Xylulose 5-phosphate (R01067, EC 2.2.1.1). Catalysed by transketolase: tkt, K4G22_28895, K4G22_30550.
9) D-Fructose 6-phosphate <=> alpha-D-Glucose 6-phosphate. alpha-D-Glucose 6-phosphate <=> D-Fructose 6-phosphate (R13199, EC 5.3.1.9). Catalysed by glucose-6-phosphate isomerase: pgi (K4G22_04545).
10) alpha-D-Glucose 6-phosphate <=> beta-D-Glucose 6-phosphate (R02739, EC 5.3.1.9). Catalysed by glucose-6-phosphate isomerase: pgi.

[Ectoine biosynthesis, aspartate => ectoine (module M00033, complete in this genome)]
1) L-Aspartate <=> 4-Phospho-L-aspartate. ATP + L-Aspartate <=> ADP + 4-Phospho-L-aspartate (R00480, EC 2.7.2.4). Catalysed by aspartate kinase: K4G22_15695.
2) 4-Phospho-L-aspartate <=> L-Aspartate 4-semialdehyde. L-Aspartate 4-semialdehyde + Orthophosphate + NADP+ <=> 4-Phospho-L-aspartate + NADPH + H+ (R02291, EC 1.2.1.11). Catalysed by aspartate-semialdehyde dehydrogenase: K4G22_03710.
3) L-Aspartate 4-semialdehyde <=> L-2,4-Diaminobutanoate. L-Glutamate + L-Aspartate 4-semialdehyde <=> 2-Oxoglutarate + L-2,4-Diaminobutanoate (R06977, EC 2.6.1.76). Catalysed by diaminobutyrate-2-oxoglutarate transaminase: ectB (K4G22_04150).
4) L-2,4-Diaminobutanoate <=> N(gamma)-Acetyldiaminobutyrate. L-2,4-Diaminobutanoate + Acetyl-CoA <=> N(gamma)-Acetyldiaminobutyrate + CoA (R06978, EC 2.3.1.178). Catalysed by L-2,4-diaminobutyric acid acetyltransferase: ectA (K4G22_04145).
5) N(gamma)-Acetyldiaminobutyrate <=> Ectoine. N(gamma)-Acetyldiaminobutyrate <=> H2O + Ectoine (R06979, EC 4.2.1.108). Catalysed by L-ectoine synthase: K4G22_04155.

[Assimilatory sulfate reduction, sulfate => H2S (module M00176, complete in this genome)]
1) Sulfate <=> Adenylyl sulfate. ATP + Sulfate <=> Diphosphate + Adenylyl sulfate (R00529, EC 2.7.7.4). Catalysed by sulfate adenylyltransferase subunit 1: K4G22_25235; sulfate adenylyltransferase subunit 2: cysD (K4G22_25240).
2) Adenylyl sulfate <=> 3'-Phosphoadenylyl sulfate. ATP + Adenylyl sulfate <=> ADP + 3'-Phosphoadenylyl sulfate (R00509, EC 2.7.1.25). Catalysed by adenylylsulfate kinase: cysC (K4G22_25245).
3) 3'-Phosphoadenylyl sulfate <=> Sulfite. Thioredoxin + 3'-Phosphoadenylyl sulfate <=> Thioredoxin disulfide + Sulfite + Adenosine 3',5'-bisphosphate (R02021, EC 1.8.4.8). Catalysed by phosphoadenosine phosphosulfate reductase: K4G22_25250.
4) Sulfite <=> Hydrogen sulfide. Hydrogen sulfide + 6 Oxidized ferredoxin + 3 H2O <=> Sulfite + 6 Reduced ferredoxin + 6 H+ (R00859, EC 1.8.7.1). Catalysed by sulfite reductase (ferredoxin): K4G22_25260.

[Phosphate acetyltransferase-acetate kinase pathway, acetyl-CoA => acetate (module M00579, complete in this genome)]
1) Acetyl-CoA <=> Acetyl phosphate. Acetyl-CoA + Orthophosphate <=> CoA + Acetyl phosphate (R00230, EC 2.3.1.8). Catalysed by phosphate acetyltransferase: pta (K4G22_06965).
2) Acetyl phosphate <=> Acetate. ATP + Acetate <=> ADP + Acetyl phosphate (R00315, EC 2.7.2.1). Catalysed by acetate kinase: K4G22_06970.

[CAM (Crassulacean acid metabolism), dark (module M00168, complete in this genome)]
1) Phosphoenolpyruvate + CO2 <=> Oxaloacetate. Orthophosphate + Oxaloacetate <=> H2O + Phosphoenolpyruvate + CO2 (R00345, EC 4.1.1.31). Catalysed by phosphoenolpyruvate carboxylase: ppc (K4G22_18405).
2) Oxaloacetate <=> (S)-Malate. (S)-Malate + NAD+ <=> Oxaloacetate + NADH + H+ (R00342, EC 1.1.1.37). Catalysed by malate dehydrogenase: K4G22_10255.

[Reductive citrate cycle (Arnon-Buchanan cycle) (module M00173, partly present)]
1) Acetyl-CoA <=> Pyruvate. 2 Reduced ferredoxin + Acetyl-CoA + CO2 + 2 H+ <=> 2 Oxidized ferredoxin + Pyruvate + CoA (R01196, EC 1.2.7.11). Catalysed by 2-oxoglutarate/2-oxoacid ferredoxin oxidoreductase subunit alpha: K4G22_11465; 2-oxoglutarate/2-oxoacid ferredoxin oxidoreductase subunit beta: K4G22_11470.
2) Pyruvate <=> Phosphoenolpyruvate. Reaction R00199 or R00206. No gene is listed for this step.
3) Phosphoenolpyruvate <=> Oxaloacetate. Reaction R00345 (ppc), as in step 1 of module M00168.
4) Oxaloacetate <=> (S)-Malate. Reaction R00342 (K4G22_10255), as in step 2 of module M00168.
5) (S)-Malate <=> Fumarate. (S)-Malate <=> Fumarate + H2O (R01082, EC 4.2.1.2). Catalysed by fumarate hydratase, class II: K4G22_09395.
6) Fumarate <=> Succinate. Quinone + Succinate <=> Hydroquinone + Fumarate (R02164, EC 1.3.5.1). Catalysed by succinate dehydrogenase flavoprotein subunit: K4G22_04995, K4G22_09265, sdhA (K4G22_10185); succinate dehydrogenase iron-sulfur subunit: K4G22_05000, K4G22_09270, K4G22_10190; succinate dehydrogenase cytochrome b subunit: K4G22_04990, sdhC (K4G22_10175); succinate dehydrogenase membrane anchor subunit: K4G22_10180.
7) Succinate <=> Succinyl-CoA. ATP + Succinate + CoA <=> ADP + Orthophosphate + Succinyl-CoA (R00405, EC 6.2.1.5). Catalysed by succinyl-CoA synthetase alpha subunit: sucD (K4G22_10305), K4G22_11130; succinyl-CoA synthetase beta subunit: sucC (K4G22_10310), K4G22_11125.
8) Succinyl-CoA <=> 2-Oxoglutarate. 2 Reduced ferredoxin + Succinyl-CoA + CO2 + 2 H+ <=> 2 Oxidized ferredoxin + 2-Oxoglutarate + CoA (R01197, EC 1.2.7.11, 1.2.7.3). Catalysed by 2-oxoglutarate/2-oxoacid ferredoxin oxidoreductase subunit alpha: K4G22_11465; 2-oxoglutarate/2-oxoacid ferredoxin oxidoreductase subunit beta: K4G22_11470.
9) 2-Oxoglutarate <=> Isocitrate. Isocitrate + NADP+ <=> 2-Oxoglutarate + CO2 + NADPH + H+ (R00267, EC 1.1.1.42). Catalysed by isocitrate dehydrogenase: K4G22_26620.
10) Isocitrate <=> cis-Aconitate. Isocitrate <=> cis-Aconitate + H2O (R01900, EC 4.2.1.3). Catalysed by aconitate hydratase A / 2-methylisocitrate dehydratase: acnA (K4G22_24985).
11) cis-Aconitate <=> Citrate. Citrate <=> cis-Aconitate + H2O (R01325, EC 4.2.1.3). Catalysed by aconitate hydratase A / 2-methylisocitrate dehydratase: acnA.
12) Citrate <=> (3S)-Citryl-CoA. Reaction R01322. No gene is listed for this step.
13) (3S)-Citryl-CoA <=> Oxaloacetate + Acetyl-CoA. Reaction R00354. No gene is listed for this step.

[Catechol meta-cleavage, catechol => acetyl-CoA / 4-methylcatechol => propanoyl-CoA (module M00569, partly present)]
1) Catechol <=> 2-Hydroxymuconate semialdehyde. Reaction R00816. No gene is listed for this step.
2) 2-Hydroxymuconate semialdehyde <=> 2-Hydroxymuconate. 2-Hydroxymuconate semialdehyde + NAD+ + H2O <=> 2-Hydroxymuconate + NADH + H+ (R02762, EC 1.2.1.85). Catalysed by aminomuconate-semialdehyde/2-hydroxymuconate-6-semialdehyde dehydrogenase: K4G22_29885.
3) 2-Hydroxymuconate <=> gamma-Oxalocrotonate (R03966, EC 5.3.2.6). Catalysed by 4-oxalocrotonate tautomerase: K4G22_29890.
4) gamma-Oxalocrotonate <=> 2-Hydroxy-2,4-pentadienoate. gamma-Oxalocrotonate <=> 2-Hydroxy-2,4-pentadienoate + CO2 (R02602, EC 4.1.1.77). Catalysed by 2-oxo-3-hexenedioate decarboxylase: K4G22_29945.
5) 2-Hydroxy-2,4-pentadienoate <=> 4-Hydroxy-2-oxopentanoate. 2-Hydroxy-2,4-pentadienoate + H2O <=> 4-Hydroxy-2-oxopentanoate (R02601, EC 4.2.1.80). Catalysed by 2-keto-4-pentenoate hydratase: K4G22_29960.
6) 4-Hydroxy-2-oxopentanoate <=> Pyruvate + Acetaldehyde. Acetaldehyde + Pyruvate <=> 4-Hydroxy-2-oxopentanoate (R00750, EC 4.1.3.39). Catalysed by 4-hydroxy 2-oxovalerate aldolase: dmpG (K4G22_29950).
7) Acetaldehyde <=> Acetyl-CoA. Acetaldehyde + CoA + NAD+ <=> Acetyl-CoA + NADH + H+ (R00228, EC 1.2.1.10). Catalysed by acetaldehyde dehydrogenase: K4G22_29955.
8) New starting compound: 4-Methylcatechol <=> 2-Hydroxy-5-methyl-cis,cis-muconic semialdehyde. Reaction R05295. No gene is listed for this step.
9) 2-Hydroxy-5-methyl-cis,cis-muconic semialdehyde <=> 2-Hydroxy-5-methyl-cis,cis-muconate. 2-Hydroxy-5-methyl-cis,cis-muconic semialdehyde + NAD+ + H2O <=> 2-Hydroxy-5-methyl-cis,cis-muconate + NADH + H+ (R05353, EC 1.2.1.85). Catalysed by aminomuconate-semialdehyde/2-hydroxymuconate-6-semialdehyde dehydrogenase: K4G22_29885.
10) 2-Hydroxy-5-methyl-cis,cis-muconate <=> 2-Oxo-5-methyl-cis-muconate (R05389, EC 5.3.2.6). Catalysed by 4-oxalocrotonate tautomerase: K4G22_29890.
11) 2-Oxo-5-methyl-cis-muconate <=> 2-Hydroxy-cis-hex-2,4-dienoate. 2-Oxo-5-methyl-cis-muconate <=> 2-Hydroxy-cis-hex-2,4-dienoate + CO2 (R05374, EC 4.1.1.77). Catalysed by 2-oxo-3-hexenedioate decarboxylase: K4G22_29945.
12) 2-Hydroxy-cis-hex-2,4-dienoate <=> 4-Hydroxy-2-oxohexanoic acid. Reaction R05864. No gene is listed for this step.
13) 4-Hydroxy-2-oxohexanoic acid <=> Pyruvate + Propanal. Reaction R05298. No gene is listed for this step.
14) Propanal <=> Propanoyl-CoA. Reaction R09097. No gene is listed for this step.

[Reductive pentose phosphate cycle (Calvin cycle) (module M00165, partly present)]
1) CO2 + D-Ribulose 1,5-bisphosphate <=> 3-Phospho-D-glycerate. Reaction R00024. No gene is listed for this step.
2) 3-Phospho-D-glycerate <=> 3-Phospho-D-glyceroyl phosphate. Reaction R01512. No gene is listed for this step.
3) 3-Phospho-D-glyceroyl phosphate <=> D-Glyceraldehyde 3-phosphate. D-Glyceraldehyde 3-phosphate + Orthophosphate + NAD+ <=> 3-Phospho-D-glyceroyl phosphate + NADH + H+ (R01061, EC 1.2.1.12). Catalysed by glyceraldehyde 3-phosphate dehydrogenase (phosphorylating): gap (K4G22_04565), gap (K4G22_27820).
4) D-Glyceraldehyde 3-phosphate <=> Glycerone phosphate. Reaction R01015. No gene is listed for this step.
5) D-Glyceraldehyde 3-phosphate + Glycerone phosphate <=> D-Fructose 1,6-bisphosphate. D-Fructose 1,6-bisphosphate <=> Glycerone phosphate + D-Glyceraldehyde 3-phosphate (R01068, EC 4.1.2.13). Catalysed by fructose-bisphosphate aldolase, class II: fbaA (K4G22_12990), K4G22_17010.
6) D-Fructose 1,6-bisphosphate <=> D-Fructose 6-phosphate. D-Fructose 1,6-bisphosphate + H2O <=> D-Fructose 6-phosphate + Orthophosphate (R00762, EC 3.1.3.11). Catalysed by fructose-1,6-bisphosphatase II: glpX (K4G22_09350).
7) D-Fructose 6-phosphate + D-Glyceraldehyde 3-phosphate <=> D-Erythrose 4-phosphate + D-Xylulose 5-phosphate. Reaction R01067 (tkt, K4G22_28895, K4G22_30550), as in step 8 of module M00004.
8) D-Erythrose 4-phosphate + Glycerone phosphate <=> Sedoheptulose 1,7-bisphosphate. Sedoheptulose 1,7-bisphosphate <=> Glycerone phosphate + D-Erythrose 4-phosphate (R01829, EC 4.1.2.13). Catalysed by fructose-bisphosphate aldolase, class II: fbaA, K4G22_17010.
9) From the product of step 7: D-Erythrose 4-phosphate + D-Fructose 6-phosphate <=> Sedoheptulose 7-phosphate + D-Glyceraldehyde 3-phosphate. Reaction R08575 (tal), as in step 7 of module M00004.
10) From the product of step 8: Sedoheptulose 1,7-bisphosphate <=> Sedoheptulose 7-phosphate. Reaction R01845. No gene is listed for this step.
11) Sedoheptulose 7-phosphate + D-Glyceraldehyde 3-phosphate <=> D-Ribose 5-phosphate + D-Xylulose 5-phosphate. Reaction R01641 (tkt, K4G22_28895, K4G22_30550), as in step 6 of module M00004.
12) D-Ribose 5-phosphate <=> D-Ribulose 5-phosphate. Reaction R01056 (K4G22_21090), as in step 5 of module M00004.
13) From the product of step 11: D-Xylulose 5-phosphate <=> D-Ribulose 5-phosphate. Reaction R01529 (rpe), as in step 4 of module M00004.
14) D-Ribulose 5-phosphate <=> D-Ribulose 1,5-bisphosphate. Reaction R01523. No gene is listed for this step.

[F420 biosynthesis, archaea (module M00378, partly present)]
1) 5-Amino-6-(1-D-ribitylamino)uracil <=> 5-Amino-5-(4-hydroxybenzyl)-6-(D-ribitylimino)-5,6-dihydrouracil. 5-Amino-6-(1-D-ribitylamino)uracil + L-Tyrosine + S-Adenosyl-L-methionine <=> 5-Amino-5-(4-hydroxybenzyl)-6-(D-ribitylimino)-5,6-dihydrouracil + Iminoglycine + L-Methionine + 5'-Deoxyadenosine (R12161, EC 2.5.1.147). Catalysed by FO synthase: K4G22_17625.
2) 5-Amino-5-(4-hydroxybenzyl)-6-(D-ribitylimino)-5,6-dihydrouracil <=> 7,8-Didemethyl-8-hydroxy-5-deazariboflavin. 5-Amino-5-(4-hydroxybenzyl)-6-(D-ribitylimino)-5,6-dihydrouracil + S-Adenosyl-L-methionine <=> 7,8-Didemethyl-8-hydroxy-5-deazariboflavin + Ammonia + L-Methionine + 5'-Deoxyadenosine (R12162, EC 4.3.1.32). Catalysed by FO synthase: K4G22_17625.
3) New starting compound: (2S)-2-Phospholactate <=> (2S)-Lactyl-2-diphospho-5'-guanosine. (2S)-2-Phospholactate + GTP <=> (2S)-Lactyl-2-diphospho-5'-guanosine + Diphosphate (R09397, EC 2.7.7.68). Catalysed by 2-phospho-L-lactate/phosphoenolpyruvate guanylyltransferase: cofC (K4G22_23805).
4) (2S)-Lactyl-2-diphospho-5'-guanosine + 7,8-Didemethyl-8-hydroxy-5-deazariboflavin <=> Coenzyme F420-0. 7,8-Didemethyl-8-hydroxy-5-deazariboflavin + (2S)-Lactyl-2-diphospho-5'-guanosine <=> Coenzyme F420-0 + GMP (R09398, EC 2.7.8.28). Catalysed by LPPG:FO 2-phospho-L-lactate transferase: cofD (K4G22_18900).
5) Coenzyme F420-0 <=> Coenzyme F420-1. Coenzyme F420-0 + GTP + L-Glutamate <=> Coenzyme F420-1 + GDP + Orthophosphate (R09399, EC 6.3.2.31). Catalysed by dehydro coenzyme F420 reductase / coenzyme F420-0:L-glutamate ligase / coenzyme F420-1:gamma-L-glutamate ligase: K4G22_18895.
6) Coenzyme F420-1 <=> Coenzyme F420. Coenzyme F420-1 + GTP + L-Glutamate <=> Coenzyme F420 + GDP + Orthophosphate (R09400, EC 6.3.2.34). Catalysed by dehydro coenzyme F420 reductase / coenzyme F420-0:L-glutamate ligase / coenzyme F420-1:gamma-L-glutamate ligase: K4G22_18895.

[Xylene degradation, xylene => methylbenzoate (module M00537, partly present)]
1) p-Xylene <=> 4-Methylbenzyl alcohol. Reaction R05288. No gene is listed for this step.
2) 4-Methylbenzyl alcohol <=> p-Tolualdehyde. 4-Methylbenzyl alcohol + NAD+ <=> p-Tolualdehyde + NADH + H+ (R05282, EC 1.1.1.90). Catalysed by aryl-alcohol dehydrogenase: K4G22_14130.
3) p-Tolualdehyde <=> Toluate. p-Tolualdehyde + NADP+ + H2O <=> Toluate + NADPH + H+ (R05289, EC 1.2.1.28). Catalysed by benzaldehyde dehydrogenase (NAD): K4G22_02755.
4) New starting compound: o-Xylene <=> 2-Methylbenzyl alcohol. Reaction R05442. No gene is listed for this step.
5) 2-Methylbenzyl alcohol <=> 2-Methylbenzaldehyde. 2-Methylbenzyl alcohol + NAD+ <=> 2-Methylbenzaldehyde + NADH + H+ (R05348, EC 1.1.1.90). Catalysed by aryl-alcohol dehydrogenase: K4G22_14130.
6) 2-Methylbenzaldehyde <=> o-Toluate. 2-Methylbenzaldehyde + NADP+ + H2O <=> o-Toluate + NADPH + H+ (R05663, EC 1.2.1.28). Catalysed by benzaldehyde dehydrogenase (NAD): K4G22_02755.
7) New starting compound: m-Xylene <=> 3-Methylbenzyl alcohol. Reaction R05443. No gene is listed for this step.
8) 3-Methylbenzyl alcohol <=> 3-Methylbenzaldehyde. 3-Methylbenzyl alcohol + NAD+ <=> 3-Methylbenzaldehyde + NADH + H+ (R05347, EC 1.1.1.90). Catalysed by aryl-alcohol dehydrogenase: K4G22_14130.
9) 3-Methylbenzaldehyde <=> m-Methylbenzoate. 3-Methylbenzaldehyde + NADP+ + H2O <=> m-Methylbenzoate + NADPH + H+ (R05664, EC 1.2.1.28). Catalysed by benzaldehyde dehydrogenase (NAD): K4G22_02755.

[Phenylacetate degradation, phenylaxetate => acetyl-CoA/succinyl-CoA (module M00878, partly present)]
1) Phenylacetic acid <=> Phenylacetyl-CoA. Reaction R02539. No gene is listed for this step.
2) Phenylacetyl-CoA <=> 2-(1,2-Epoxy-1,2-dihydrophenyl)acetyl-CoA. Phenylacetyl-CoA + Oxygen + NADPH + H+ <=> 2-(1,2-Epoxy-1,2-dihydrophenyl)acetyl-CoA + H2O + NADP+ (R09838, EC 1.14.13.149). Catalysed by ring-1,2-phenylacetyl-CoA epoxidase subunit PaaA: paaA (K4G22_31405); ring-1,2-phenylacetyl-CoA epoxidase subunit PaaB: paaB (K4G22_31400); ring-1,2-phenylacetyl-CoA epoxidase subunit PaaC: paaC (K4G22_31395); ring-1,2-phenylacetyl-CoA epoxidase subunit PaaD: paaJ (K4G22_31390); ring-1,2-phenylacetyl-CoA epoxidase subunit PaaE: paaK (K4G22_31385).
3) 2-(1,2-Epoxy-1,2-dihydrophenyl)acetyl-CoA <=> 2-Oxepin-2(3H)-ylideneacetyl-CoA (R09837, EC 5.3.3.18). Catalysed by 2-(1,2-epoxy-1,2-dihydrophenyl)acetyl-CoA isomerase: K4G22_09085.
4) 2-Oxepin-2(3H)-ylideneacetyl-CoA <=> 3-Oxo-5,6-dehydrosuberyl-CoA semialdehyde. Reaction R09836. No gene is listed for this step.
5) 3-Oxo-5,6-dehydrosuberyl-CoA semialdehyde <=> 3-Oxo-5,6-dehydrosuberyl-CoA. Reaction R09820. No gene is listed for this step.
6) 3-Oxo-5,6-dehydrosuberyl-CoA <=> 5-Carboxy-2-pentenoyl-CoA. 3-Oxo-5,6-dehydrosuberyl-CoA + CoA <=> 5-Carboxy-2-pentenoyl-CoA + Acetyl-CoA (R09839, EC 2.3.1.223). Catalysed by 2-(1,2-epoxy-1,2-dihydrophenyl)acetyl-CoA isomerase: K4G22_09085.
7) 5-Carboxy-2-pentenoyl-CoA <=> (3S)-3-Hydroxyadipyl-CoA. 5-Carboxy-2-pentenoyl-CoA + H2O <=> (3S)-3-Hydroxyadipyl-CoA (R06942, EC 4.2.1.17). Catalysed by enoyl-CoA hydratase: K4G22_06855, K4G22_30200; 3-hydroxyacyl-CoA dehydrogenase / enoyl-CoA hydratase / 3-hydroxybutyryl-CoA epimerase: K4G22_06840.
8) (3S)-3-Hydroxyadipyl-CoA <=> 3-Oxoadipyl-CoA. (3S)-3-Hydroxyadipyl-CoA + NAD+ <=> 3-Oxoadipyl-CoA + NADH + H+ (R06941, EC 1.1.1.157, 1.1.1.35). Catalysed by 3-hydroxybutyryl-CoA dehydrogenase: K4G22_01160, K4G22_01945, K4G22_02510, K4G22_07140; 3-hydroxyacyl-CoA dehydrogenase / enoyl-CoA hydratase / 3-hydroxybutyryl-CoA epimerase: K4G22_06840.
9) 3-Oxoadipyl-CoA <=> Succinyl-CoA. Succinyl-CoA + Acetyl-CoA <=> CoA + 3-Oxoadipyl-CoA (R00829, EC 2.3.1.16). Catalysed by acetyl-CoA acyltransferase: K4G22_25055.

[Nicotinate degradation, nicotinate => fumarate (module M00622, partly present)]
1) Nicotinate <=> 6-Hydroxynicotinate. Reaction R09473. No gene is listed for this step.
2) 6-Hydroxynicotinate <=> 2,5-Dihydroxypyridine. Reaction R08764. No gene is listed for this step.
3) 2,5-Dihydroxypyridine <=> N-Formylmaleamic acid. 2,5-Dihydroxypyridine + Oxygen <=> N-Formylmaleamic acid (R09125, EC 1.13.11.9). Catalysed by 2,5-dihydroxypyridine 5,6-dioxygenase: K4G22_30140.
4) N-Formylmaleamic acid <=> Maleamate. N-Formylmaleamic acid + H2O <=> Maleamate + Formate (R09126, EC 3.5.1.106). Catalysed by N-formylmaleamate deformylase: K4G22_30125.
5) Maleamate <=> Maleic acid. Reaction R03540. No gene is listed for this step.
6) Maleic acid <=> Fumarate (R01087, EC 5.2.1.1). Catalysed by maleate isomerase: K4G22_19920, K4G22_30135.

[Semi-phosphorylative Entner-Doudoroff pathway, gluconate => glycerate-3P (module M00308, partly present)]
1) D-Gluconic acid <=> 2-Dehydro-3-deoxy-D-gluconate. Reaction R01538. No gene is listed for this step.
2) 2-Dehydro-3-deoxy-D-gluconate <=> 2-Dehydro-3-deoxy-6-phospho-D-gluconate. ATP + 2-Dehydro-3-deoxy-D-gluconate <=> ADP + 2-Dehydro-3-deoxy-6-phospho-D-gluconate (R01541, EC 2.7.1.45). Catalysed by 2-dehydro-3-deoxygluconokinase: K4G22_07735, K4G22_29080, K4G22_30240.
3) 2-Dehydro-3-deoxy-6-phospho-D-gluconate <=> D-Glyceraldehyde 3-phosphate + Pyruvate (R05605, EC 4.1.2.14). Catalysed by 2-dehydro-3-deoxyphosphogluconate aldolase / (4S)-4-hydroxy-2-oxoglutarate aldolase: K4G22_07740, K4G22_18115, eda (K4G22_30235).
4) D-Glyceraldehyde 3-phosphate <=> 3-Phospho-D-glyceroyl phosphate. Reaction R01061 (gap), as in step 3 of module M00165.
5) 3-Phospho-D-glyceroyl phosphate <=> 3-Phospho-D-glycerate. Reaction R01512. No gene is listed for this step.

[Assimilatory nitrate reduction, nitrate => ammonia (module M00531, partly present)]
1) Nitrate <=> Nitrite. Nitrite + Acceptor + H2O <=> Nitrate + Reduced acceptor (R00798, EC 1.7.99.-). Catalysed by assimilatory nitrate reductase electron transfer subunit: K4G22_07905; assimilatory nitrate reductase catalytic subunit: K4G22_07865.
2) Nitrite <=> Ammonia. Ammonia + 3 NAD+ + 2 H2O <=> Nitrite + 3 NADH + 3 H+ (R00787, EC 1.7.1.15). Catalysed by nitrite reductase (NADH) large subunit: nirB (K4G22_07910); nitrite reductase (NADH) small subunit: K4G22_07915.

[Toluene degradation, toluene => benzoate (module M00538, partly present)]
1) Toluene <=> Benzyl alcohol. Reaction R02550. No gene is listed for this step.
2) Benzyl alcohol <=> Benzaldehyde. Benzyl alcohol + NAD+ <=> Benzaldehyde + NADH + H+ (R01763, EC 1.1.1.90). Catalysed by aryl-alcohol dehydrogenase: K4G22_14130.
3) Benzaldehyde <=> Benzoate. Benzaldehyde + NAD+ + H2O <=> Benzoate + NADH + H+ (R01419, EC 1.2.1.28). Catalysed by benzaldehyde dehydrogenase (NAD): K4G22_02755.

[Catechol ortho-cleavage, catechol => 3-oxoadipate (module M00568, partly present)]
1) Catechol <=> cis,cis-Muconate. Reaction R00817. No gene is listed for this step.
2) cis,cis-Muconate <=> (S)-5-Oxo-2,5-dihydrofuran-2-acetate (R06989, EC 5.5.1.1). Catalysed by muconate cycloisomerase: K4G22_26580.
3) (S)-5-Oxo-2,5-dihydrofuran-2-acetate <=> 2-Oxo-2,3-dihydrofuran-5-acetate. Reaction R06990. No gene is listed for this step.
4) 2-Oxo-2,3-dihydrofuran-5-acetate <=> 3-Oxoadipate. 2-Oxo-2,3-dihydrofuran-5-acetate + H2O <=> 3-Oxoadipate (R02991, EC 3.1.1.24). Catalysed by 3-oxoadipate enol-lactonase: K4G22_27665.

[Further reactions]
Acetyl-CoA <=> Malonyl-CoA. ATP + Acetyl-CoA + HCO3- <=> ADP + Orthophosphate + Malonyl-CoA (R00742, EC 6.4.1.2). Catalysed by acetyl-CoA/propionyl-CoA/long-chain acyl-CoA carboxylase, biotin carboxylase, biotin carboxyl carrier protein: K4G22_09915.
3-Hydroxypropionyl-CoA <=> Propenoyl-CoA. 3-Hydroxypropionyl-CoA <=> Propenoyl-CoA + H2O (R03045, EC 4.2.1.17). Catalysed by enoyl-CoA hydratase: K4G22_06855, K4G22_30200; 3-hydroxyacyl-CoA dehydrogenase / enoyl-CoA hydratase / 3-hydroxybutyryl-CoA epimerase: K4G22_06840.
Propanoyl-CoA <=> (S)-Methylmalonyl-CoA. ATP + Propanoyl-CoA + HCO3- <=> ADP + Orthophosphate + (S)-Methylmalonyl-CoA (R01859, EC 6.4.1.3). Catalysed by acetyl-CoA/propionyl-CoA/long-chain acyl-CoA carboxylase, biotin carboxylase, biotin carboxyl carrier protein: K4G22_09915; propionyl-CoA/long-chain acyl-CoA carboxylase carboxyl transferase subunit: K4G22_07425, K4G22_09835; acyl-CoA carboxylase epsilon subunit: K4G22_07430, K4G22_09840.
(S)-Methylmalonyl-CoA <=> (R)-Methylmalonyl-CoA. (R)-Methylmalonyl-CoA <=> (S)-Methylmalonyl-CoA (R02765, EC 5.1.99.1). Catalysed by methylmalonyl-CoA/ethylmalonyl-CoA epimerase: mce (K4G22_07065).
(R)-Methylmalonyl-CoA <=> Succinyl-CoA (R00833, EC 5.4.99.2). Catalysed by methylmalonyl-CoA mutase: scpA (K4G22_26305), K4G22_26310.
Crotonoyl-CoA <=> (S)-3-Hydroxybutanoyl-CoA. (S)-3-Hydroxybutanoyl-CoA <=> Crotonoyl-CoA + H2O (R03026, EC 4.2.1.17). Catalysed by enoyl-CoA hydratase: K4G22_06855, K4G22_30200; 3-hydroxyacyl-CoA dehydrogenase / enoyl-CoA hydratase / 3-hydroxybutyryl-CoA epimerase: K4G22_06840.
(S)-3-Hydroxybutanoyl-CoA <=> Acetoacetyl-CoA. (S)-3-Hydroxybutanoyl-CoA + NAD+ <=> Acetoacetyl-CoA + NADH + H+ (R01975, EC 1.1.1.35). Catalysed by 3-hydroxyacyl-CoA dehydrogenase / enoyl-CoA hydratase / 3-hydroxybutyryl-CoA epimerase: K4G22_06840.
Acetoacetyl-CoA <=> Acetyl-CoA. 2 Acetyl-CoA <=> CoA + Acetoacetyl-CoA (R00238, EC 2.3.1.16, 2.3.1.9). Catalysed by acetyl-CoA C-acetyltransferase: K4G22_06835, K4G22_07060, K4G22_18660, K4G22_26075; acetyl-CoA acyltransferase: K4G22_25055.
(2S)-Ethylmalonyl-CoA <=> (2R)-Ethylmalonyl-CoA (R09979, EC 5.1.99.1). Catalysed by methylmalonyl-CoA/ethylmalonyl-CoA epimerase: mce.
Oxaloacetate + Acetyl-CoA <=> Citrate. Citrate + CoA <=> Acetyl-CoA + H2O + Oxaloacetate (R00351, EC 2.3.3.1). Catalysed by citrate synthase: K4G22_08580, K4G22_17475.
Isocitrate <=> Oxalosuccinate. Isocitrate + NADP+ <=> Oxalosuccinate + NADPH + H+ (R01899, EC 1.1.1.42). Catalysed by isocitrate dehydrogenase: K4G22_26620.
Oxalosuccinate <=> 2-Oxoglutarate. Oxalosuccinate <=> 2-Oxoglutarate + CO2 (R00268, EC 1.1.1.42). Catalysed by isocitrate dehydrogenase: K4G22_26620.
2-Oxoglutarate <=> L-Glutamate. L-Glutamate + NADP+ + H2O <=> 2-Oxoglutarate + Ammonia + NADPH + H+ (R00248, EC 1.4.1.13, 1.4.1.4). Catalysed by glutamate dehydrogenase (NADP+): gdhA (K4G22_26675); glutamate synthase (NADPH) large chain: gltB (K4G22_04835); glutamate synthase (NADPH) small chain: K4G22_04830.
5-Aminopentanoate <=> 5-Oxopentanoate. 5-Aminopentanoate + 2-Oxoglutarate <=> 5-Oxopentanoate + L-Glutamate (R02274, EC 2.6.1.48). Catalysed by 4-aminobutyrate aminotransferase / (S)-3-amino-2-methylpropionate transaminase / 5-aminovalerate transaminase: gabT (K4G22_24130).
5-Oxopentanoate <=> Glutarate. 5-Oxopentanoate + NAD+ + H2O <=> Glutarate + NADH + H+ (R02401, EC 1.2.1.20). Catalysed by succinate-semialdehyde dehydrogenase / glutarate-semialdehyde dehydrogenase: K4G22_10475.
Glutaryl-CoA <=> Crotonoyl-CoA. Glutaryl-CoA + Electron-transferring flavoprotein <=> Crotonoyl-CoA + Reduced electron-transferring flavoprotein + CO2 (R02488, EC 1.3.8.6). Catalysed by glutaryl-CoA dehydrogenase: K4G22_03740.
L-Lysine <=> D-Lysine (R00460, EC 5.1.1.10). Catalysed by amino-acid racemase: K4G22_16310.
Glycine <=> L-Serine. 5,10-Methylenetetrahydrofolate + Glycine + H2O <=> Tetrahydrofolate + L-Serine (R00945, EC 2.1.2.1). Catalysed by glycine hydroxymethyltransferase: K4G22_28405.
D-Glycerate <=> 2-Phospho-D-glycerate. D-Glycerate + ATP <=> 2-Phospho-D-glycerate + ADP (R08572, EC 2.7.1.165). Catalysed by glycerate 2-kinase: K4G22_25465, K4G22_29500.
2-Phospho-D-glycerate <=> Phosphoenolpyruvate. 2-Phospho-D-glycerate <=> Phosphoenolpyruvate + H2O (R00658, EC 4.2.1.11). Catalysed by enolase 1/2/3: eno (K4G22_18580), eno (K4G22_27125).
trans-Cinnamate <=> cis-3-(3-Carboxyethenyl)-3,5-cyclohexadiene-1,2-diol. trans-Cinnamate + Oxygen + NADH + H+ <=> cis-3-(3-Carboxyethenyl)-3,5-cyclohexadiene-1,2-diol + NAD+ (R06783, EC 1.14.12.19). Catalysed by 3-phenylpropionate/trans-cinnamate dioxygenase ferredoxin reductase component: K4G22_05300, K4G22_07850; 3-phenylpropionate/trans-cinnamate dioxygenase ferredoxin component: K4G22_04465.
Acetate <=> Acetyl-CoA. ATP + Acetate + CoA <=> AMP + Diphosphate + Acetyl-CoA (R00235, EC 6.2.1.1). Catalysed by acetyl-CoA synthetase: acs (K4G22_16025), K4G22_27350.
10-Formyltetrahydrofolate <=> 5,10-Methenyltetrahydrofolate. 5,10-Methenyltetrahydrofolate + H2O <=> 10-Formyltetrahydrofolate + H+ (R01655, EC 3.5.4.9). Catalysed by methylenetetrahydrofolate dehydrogenase (NADP+) / methenyltetrahydrofolate cyclohydrolase: K4G22_10270, K4G22_10930.
5,10-Methenyltetrahydrofolate <=> 5,10-Methylenetetrahydrofolate. 5,10-Methylenetetrahydrofolate + NADP+ <=> 5,10-Methenyltetrahydrofolate + NADPH (R01220, EC 1.5.1.5). Catalysed by methylenetetrahydrofolate dehydrogenase (NADP+) / methenyltetrahydrofolate cyclohydrolase: K4G22_10270, K4G22_10930.
5,10-Methylenetetrahydrofolate <=> 5-Methyltetrahydrofolate. 5-Methyltetrahydrofolate + NAD+ <=> 5,10-Methylenetetrahydrofolate + NADH + H+ (R07168, EC 1.5.1.54). Catalysed by methylenetetrahydrofolate reductase (NADH): metF (K4G22_05285).
(2R)-3-Sulfolactate <=> 3-Sulfopyruvate. (2R)-3-Sulfolactate + NAD+ <=> 3-Sulfopyruvate + NADH + H+ (R07136, EC 1.1.1.37). Catalysed by malate dehydrogenase: K4G22_10255.
D-Galactonate <=> 2-Dehydro-3-deoxy-D-galactonate. D-Galactonate <=> 2-Dehydro-3-deoxy-D-galactonate + H2O (R03033, EC 4.2.1.6). Catalysed by galactonate dehydratase: dgoD (K4G22_07745), K4G22_22720.
L-Ribulose 5-phosphate <=> D-Xylulose 5-phosphate (R05850, EC 5.1.3.4). Catalysed by L-ribulose-5-phosphate 4-epimerase: K4G22_27745.
3-Oxopropanoate <=> Acetyl-CoA. 3-Oxopropanoate + CoA + NAD+ <=> Acetyl-CoA + CO2 + NADH + H+ (R00705, EC 1.2.1.18, 1.2.1.27). Catalysed by malonate-semialdehyde dehydrogenase (acetylating) / methylmalonate-semialdehyde dehydrogenase: K4G22_06665, K4G22_30180.
3-Oxopropanoate <=> Acetyl-CoA. 3-Oxopropanoate + CoA + NADP+ <=> Acetyl-CoA + CO2 + NADPH + H+ (R00706, EC 1.2.1.18). Catalysed by malonate-semialdehyde dehydrogenase (acetylating) / methylmalonate-semialdehyde dehydrogenase: K4G22_06665, K4G22_30180.
D-Fructose 6-phosphate <=> D-Fructose 1,6-bisphosphate. ATP + D-Fructose 6-phosphate <=> ADP + D-Fructose 1,6-bisphosphate (R00756, EC 2.7.1.11). Catalysed by ATP-dependent phosphofructokinase / diphosphate-dependent phosphofructokinase: K4G22_06960.
2'-Aminobiphenyl-2,3-diol <=> 2-Hydroxy-6-oxo-(2'-aminophenyl)-hexa-2,4-dienoate. 2'-Aminobiphenyl-2,3-diol + Oxygen <=> 2-Hydroxy-6-oxo-(2'-aminophenyl)-hexa-2,4-dienoate (R05415, EC 1.13.11.-). Catalysed by 2'-aminobiphenyl-2,3-diol 1,2-dioxygenase, small subunit: K4G22_29910.
(Z)-But-2-ene-1,2,3-tricarboxylate <=> (2S,3R)-3-Hydroxybutane-1,2,3-tricarboxylate. (2S,3R)-3-Hydroxybutane-1,2,3-tricarboxylate <=> (Z)-But-2-ene-1,2,3-tricarboxylate + H2O (R04425, EC 4.2.1.99). Catalysed by aconitate hydratase A / 2-methylisocitrate dehydratase: acnA.
Acetaldehyde <=> Acetate. Acetaldehyde + NAD+ + H2O <=> Acetate + NADH + H+ (R00710, EC 1.2.1.3). Catalysed by aldehyde dehydrogenase (NAD+): K4G22_09990.
Acetaldehyde <=> Acetate. Acetaldehyde + NADP+ + H2O <=> Acetate + NADPH + H+ (R00711, EC 1.2.1.-). Catalysed by aldehyde dehydrogenase: K4G22_29860.
Glycolate <=> Glyoxylate. Glycolate + Oxygen <=> Glyoxylate + Hydrogen peroxide (R00475, EC 1.1.3.15). Catalysed by glycolate dehydrogenase FAD-linked subunit: K4G22_10200, K4G22_23145.
Glycolate <=> Glyoxylate. Glycolate + Acceptor <=> Glyoxylate + Reduced acceptor (R00476, EC 1.1.99.14). Catalysed by glycolate dehydrogenase FAD-linked subunit: K4G22_10200, K4G22_23145.
Fumarate + Acetoacetate <=> 4-Fumarylacetoacetate. Acetoacetate + Fumarate <=> 4-Fumarylacetoacetate + H2O (R01364, EC 3.7.1.2). Catalysed by fumarylacetoacetase: fahA (K4G22_11535).
(S)-Malate <=> Glyoxylate. (S)-Malate + CoA <=> Acetyl-CoA + H2O + Glyoxylate (R00472, EC 2.3.3.9). Catalysed by malate synthase: aceB (K4G22_25410).
Pyruvate <=> Phosphoenolpyruvate. ATP + Pyruvate <=> ADP + Phosphoenolpyruvate (R00200, EC 2.7.1.40). Catalysed by pyruvate kinase: pyk (K4G22_04755), pyk (K4G22_06975).
Phosphoenolpyruvate <=> 3-Phosphonopyruvate (R00661, EC 5.4.2.9). Catalysed by phosphoenolpyruvate phosphomutase: K4G22_30555.
3-Phosphonopyruvate <=> Phosphonoacetaldehyde. 3-Phosphonopyruvate <=> Phosphonoacetaldehyde + CO2 (R04053, EC 4.1.1.82). Catalysed by phosphonopyruvate decarboxylase: aepY (K4G22_27920).
Phosphoenolpyruvate <=> Enolpyruvoyl-2-diphospho-5'-guanosine. Phosphoenolpyruvate + GTP <=> Enolpyruvoyl-2-diphospho-5'-guanosine + Diphosphate (R12646, EC 2.7.7.105). Catalysed by 2-phospho-L-lactate/phosphoenolpyruvate guanylyltransferase: cofC.
Enolpyruvoyl-2-diphospho-5'-guanosine + 7,8-Didemethyl-8-hydroxy-5-deazariboflavin <=> Dehydro coenzyme F420-0. Enolpyruvoyl-2-diphospho-5'-guanosine + 7,8-Didemethyl-8-hydroxy-5-deazariboflavin <=> GMP + Dehydro coenzyme F420-0 (R12648, EC 2.7.8.28). Catalysed by LPPG:FO 2-phospho-L-lactate transferase: cofD.
Dehydro coenzyme F420-0 <=> Coenzyme F420-0. Coenzyme F420-0 + FMN <=> Dehydro coenzyme F420-0 + Reduced FMN (R12720, EC 1.3.8.17). Catalysed by dehydro coenzyme F420 reductase / coenzyme F420-0:L-glutamate ligase / coenzyme F420-1:gamma-L-glutamate ligase: K4G22_18895.
